One subsystem of AAA028I14 (joshamilton/Hamilton_acI_2017), a genome-scale metabolic model of an organism or community that the file does not name: 6 reactions and 8 genes.
The model file names no subsystems; reactions are grouped by the subsystem or pathway that their identifiers have in BiGG, VMH, KEGG or MetaCyc, so a group may be only a fragment of its pathway.

1. L-Threonine acetaldehyde-lyase, EC 4.1.2.5
   L-Threonine <-> Glycine + Acetaldehyde  (cytosol)
   Genes: AAA028I14_CDS_884

2. glycine:lipoylprotein oxidoreductase (decarboxylating and, EC 1.4.4.2
   Glycine + Lipoylprotein -> S-Aminomethyldihydrolipoylprotein  (cytosol)
   Genes: AAA028I14_CDS_1579

3. S-aminomethyldihydrolipoylprotein:(6S)-tetrahydrofolate, EC 2.1.2.10
   S-Aminomethyldihydrolipoylprotein -> Dihydrolipolprotein  (cytosol)
   Genes: AAA028I14_CDS_1584 and AAA028I14_CDS_1248

4. dihydrolipoylprotein:NAD+ oxidoreductase, EC 1.8.1.4
   Dihydrolipolprotein <-> Lipoylprotein  (cytosol)
   Genes: (AAA028I14_CDS_1584 and unknown genes or (AAA028I14_CDS_1584 and AAA028I14_CDS_1579)

5. L-O-Phosphoserine phosphohydrolase, EC 3.1.3.3
   phosphoserine -> L-Serine  (cytosol)
   Genes: AAA028I14_CDS_1550 or AAA028I14_CDS_1551

6. L-Serine hydro-lyase (adding indoleglycerol-phosphate), EC 4.2.1.20
   L-Serine + Indoleglycerol phosphate -> L-Tryptophan + Glyceraldehyde3-phosphate  (cytosol)
   Genes: AAA028I14_CDS_1104 and AAA028I14_CDS_1103

Genes: AAA028I14_CDS_884, AAA028I14_CDS_1579, AAA028I14_CDS_1104, AAA028I14_CDS_1103, AAA028I14_CDS_1584, AAA028I14_CDS_1248, AAA028I14_CDS_1550, AAA028I14_CDS_1551

Subsystem: Glycine, serine and threonine metabolism